# Cysteine and methionine metabolism - Novosphingobium sp. BL-52-GroH
KEGG pathway novb00270
Organism: Novosphingobium sp. BL-52-GroH (Prokaryotes > Bacteria > Alphaproteobacteria > Novosphingobium)
Derived from the reference map by orthology, which does not show that the pathway is active here.
Only part of this genome's gene assignments is listed here.
Class: Metabolism > Amino acid metabolism

## Methionine degradation (module M00035, partly present)
Step 1: L-Methionine => S-Adenosyl-L-methionine. Orthophosphate + Diphosphate + S-Adenosyl-L-methionine <=> ATP + L-Methionine + H2O (R00177, EC 2.5.1.6). Catalysed by S-adenosylmethionine synthetase: metK (ACFFDA_23815).
Step 2: S-Adenosyl-L-methionine => S-Adenosyl-L-homocysteine. Reaction R04858.
Step 3: S-Adenosyl-L-homocysteine => L-Homocysteine. S-Adenosyl-L-homocysteine + H2O <=> Adenosine + L-Homocysteine (R00192, EC 3.13.2.1). Catalysed by adenosylhomocysteinase: ahcY (ACFFDA_15835).
Step 4: L-Serine + L-Homocysteine => L-Cystathionine. Reaction R01290.

## Further reactions
- S-Adenosyl-L-methionine => S-Adenosylmethioninamine. S-Adenosyl-L-methionine + H+ <=> S-Adenosylmethioninamine + CO2 (R00178, EC 4.1.1.50). Catalysed by S-adenosylmethionine decarboxylase: speD (ACFFDA_28375).
- 5'-Methylthioadenosine => S-Methyl-5-thio-D-ribose 1-phosphate. 5'-Methylthioadenosine + Orthophosphate <=> Adenine + S-Methyl-5-thio-D-ribose 1-phosphate (R01402, EC 2.4.2.28). Catalysed by 5'-methylthioadenosine phosphorylase: mtnP (ACFFDA_28625).
- L-Cystathionine => L-Homocysteine. L-Cystathionine + H2O <=> L-Homocysteine + Ammonia + Pyruvate (R01286, EC 4.4.1.13). Catalysed by cysteine-S-conjugate beta-lyase: metC (ACFFDA_18160).
- L-Homocysteine => L-Methionine. 5-Methyltetrahydrofolate + L-Homocysteine <=> Tetrahydrofolate + L-Methionine (R00946, EC 2.1.1.13). Catalysed by 5-methyltetrahydrofolate--homocysteine methyltransferase: metH (ACFFDA_24115).
- L-Serine <=> O-Acetyl-L-serine. L-Serine + Acetyl-CoA <=> O-Acetyl-L-serine + CoA (R00586, EC 2.3.1.30). Catalysed by serine O-acetyltransferase: epsC (ACFFDA_06645), epsC (ACFFDA_15965).
- L-Cysteine <=> Pyruvate. L-Cysteine + H2O <=> Hydrogen sulfide + Pyruvate + Ammonia (R00782, EC 4.4.1.13). Catalysed by cysteine-S-conjugate beta-lyase: metC.
- 3-Sulfino-L-alanine => 3-Sulfinylpyruvate. 3-Sulfino-L-alanine + 2-Oxoglutarate <=> 3-Sulfinylpyruvate + L-Glutamate (R02619, EC 2.6.1.1). Catalysed by aspartate aminotransferase: ACFFDA_03410, ACFFDA_23960.
- L-Cysteine <=> Mercaptopyruvate. L-Cysteine + 2-Oxoglutarate <=> Mercaptopyruvate + Glutamate (R00896, EC 2.6.1.1). Catalysed by aspartate aminotransferase: ACFFDA_03410, ACFFDA_23960.
- L-Cysteate <=> 3-Sulfopyruvate. L-Cysteate + 2-Oxoglutarate <=> 3-Sulfopyruvate + L-Glutamate (R02433, EC 2.6.1.1). Catalysed by aspartate aminotransferase: ACFFDA_03410, ACFFDA_23960.
- L-Cystine => Thiocysteine. L-Cystine + H2O <=> Pyruvate + Ammonia + Thiocysteine (R02408, EC 4.4.1.13). Catalysed by cysteine-S-conjugate beta-lyase: metC.
- O-Phospho-L-serine <=> 3-Phosphonooxypyruvate. O-Phospho-L-serine + 2-Oxoglutarate <=> 3-Phosphonooxypyruvate + L-Glutamate (R04173, EC 2.6.1.52). Catalysed by phosphoserine aminotransferase: ACFFDA_17445.
- (2R)-3-Sulfolactate <=> 3-Sulfopyruvate. (2R)-3-Sulfolactate + NAD+ <=> 3-Sulfopyruvate + NADH + H+ (R07136, EC 1.1.1.37). Catalysed by malate dehydrogenase: mdh (ACFFDA_18460).

## Modules complete in this genome
- Cysteine biosynthesis, serine => cysteine (M00021)
